One subsystem of Model Exported from COBRA Toolbox (hongzhonglu/yeast_GEM_multi_omics_analysis), a genome-scale metabolic model of Saccharomyces cerevisiae S288C: 78 reactions and 44 genes.

1. 3',5'-cyclic-nucleotide phosphodiesterase
   3',5'-cyclic dAMP + H2O -> dAMP + H+  (cytoplasm)
   Genes: PDE2

2. deoxyadenylate kinase
   ATP + dAMP <-> ADP + dADP  (cytoplasm)
   Genes: FAP7

3. guanylate kinase (GMP:dATP)
   dATP + GMP <-> dADP + GDP  (cytoplasm)
   Genes: GUK1

4. nucleoside diphosphate kinase
   ATP + dADP -> ADP + dATP  (cytoplasm)
   Genes: YNK1

5. dATP deamination
   dATP + H+ + H2O -> ammonium + dITP  (cytoplasm)

6. nucleoside diphosphate kinase
   ATP + dIDP <-> ADP + dITP  (cytoplasm)
   Genes: YNK1

7. Inosine triphosphate pyrophosphatase (ITPase) (Inosine triphosphatase) (EC 3.6.1.9) (Hydroxylaminopurine sensitivity protein 1) (Non-canonical purine NTP pyrophosphatase) (Non-standard purine NTP pyrophosphatase) (Nucleoside-triphosphate diphosphatase) (Nucleoside-triphosphate pyrophosphatase) (NTPase)
   dATP + H2O -> dAMP + diphosphate + H+  (cytoplasm)
   Genes: HAM1
   Note: added after new annotation (PR #142)

8. Endopolyphosphatase (EC 3.6.1.10) (Deoxyadenosine triphosphate phosphohydrolase) (dATP phosphohydrolase) (EC 3.6.1.-) (Exopolyphosphatase) (EC 3.6.1.11) (Phosphate metabolism protein 5)
   dATP + H2O -> dADP + H+ + phosphate  (cytoplasm)
   Genes: PPN1
   Note: added after new annotation (PR #142)

9. dADP deamination
   dADP + H+ + H2O -> ammonium + dIDP  (cytoplasm)

10. 3',5'-cyclic-nucleotide phosphodiesterase
   3',5'-cyclic IMP + H2O -> H+ + IMP  (cytoplasm)
   Genes: PDE2

11. 5'-nucleotidase (IMP)
   H2O + IMP -> inosine + phosphate  (cytoplasm)
   Genes: ISN1

12. inosine phosphorylase
   inosine + phosphate <-> alpha-D-ribose 1-phosphate(2-) + hypoxanthine  (cytoplasm)
   Genes: PNP1

13. guanosine phosphorylase
   guanosine + phosphate <-> alpha-D-ribose 1-phosphate(2-) + guanine  (cytoplasm)
   Genes: PNP1

14. adenosine phosphorylase
   adenosine + phosphate <-> adenine + alpha-D-ribose 1-phosphate(2-)  (cytoplasm)
   Genes: PNP1
   Note: New rxns from databases curation (PR #304)

15. adenine deaminase
   adenine + H+ + H2O -> ammonium + hypoxanthine  (cytoplasm)
   Genes: AAH1

16. adenine phosphoribosyltransferase
   adenine + PRPP -> AMP + diphosphate  (cytoplasm)
   Genes: APT2 or APT1

17. deoxyguanosine phosphorylase
   2'-deoxyguanosine + phosphate <-> guanine + 2-deoxy-D-ribose 1-phosphate  (cytoplasm)
   Genes: PNP1
   Note: New rxns from databases curation (PR #304)

18. insosine kinase
   ATP + inosine -> ADP + H+ + IMP  (cytoplasm)

19. adenylosuccinate synthase
   GTP + IMP + L-aspartate -> adenylo-succinate + GDP + 2 H+ + phosphate  (cytoplasm)
   Genes: ADE12

20. adenylosuccinate lyase
   adenylo-succinate <-> AMP + fumarate  (cytoplasm)
   Genes: ADE13

21. IMP dehydrogenase
   H2O + IMP + NAD -> H+ + NADH + xanthosine-5-phosphate  (cytoplasm)
   Genes: IMD2 or IMD3 or IMD4

22. GMP synthase
   ATP + H2O + L-glutamine + xanthosine-5-phosphate -> AMP + diphosphate + GMP + 2 H+ + L-glutamate  (cytoplasm)
   Genes: GUA1

23. guanylate kinase
   ATP + GMP -> ADP + GDP  (cytoplasm)
   Genes: GUK1

24. 5'-nucleotidase (XMP)
   H2O + xanthosine-5-phosphate -> phosphate + xanthosine  (cytoplasm)

25. inosine monophosphate cyclohydrolase
   phosphoribosyl-formamido-carboxamide <-> H2O + IMP  (cytoplasm)
   Genes: ADE16 or ADE17

26. 3',5'-cyclic-nucleotide phosphodiesterase
   3',5'-cyclic CMP + H2O -> CMP + H+  (cytoplasm)
   Genes: PDE2

27. adenosine monophosphate deaminase
   AMP + H+ + H2O -> ammonium + IMP  (cytoplasm)
   Genes: AMD1

28. adenylate cyclase
   ATP -> 3',5'-cyclic AMP + diphosphate  (cytoplasm)
   Genes: CYR1

29. 3',5'-cyclic-nucleotide phosphodiesterase
   3',5'-cyclic AMP + H2O -> AMP + H+  (cytoplasm)
   Genes: PDE1 or PDE2

30. adenylate kinase
   AMP + ATP -> 2 ADP  (cytoplasm)
   Genes: FAP7 or ADK1

31. allantoate amidinohydrolase
   allantoate + H2O <-> urea + ureidoglycolic acid  (cytoplasm)
   Genes: DAL2
   Note: KEGG ID curated (PR #220)

32. ATP adenylyltransferase
   ADP + GTP + H+ -> P1-(5'-adenosyl),P4-(5'-guanosyl) tetraphosphate + phosphate  (cytoplasm)
   Genes: APA1

33. ATP adenylyltransferase
   GDP + GTP + H+ -> P(1),P(4)-bis(5'-guanosyl) tetraphosphate + phosphate  (cytoplasm)
   Genes: APA1

34. deoxyadenosine deaminase
   2'-deoxyadenosine + H+ + H2O -> 2'-deoxyinosine + ammonium  (cytoplasm)
   Genes: AAH1

35. nucleoside diphosphate kinase
   ATP + GDP -> ADP + GTP  (cytoplasm)
   Genes: YNK1

36. nucleoside triphosphatase
   GTP + H2O -> GDP + H+ + phosphate  (cytoplasm)
   Genes: FUN12 or DNM1 or YND1

37. nucleoside-diphosphatase (GDP), Golgi
   GDP + H2O -> GMP + H+ + phosphate  (cytoplasm)
   Genes: GDA1

38. phosphoribosylpyrophosphate amidotransferase
   H2O + L-glutamine + PRPP -> 5-phosphoribosylamine + diphosphate + L-glutamate  (cytoplasm)
   Genes: ADE4

39. phosphoribosylglycinamidine synthetase
   5-phosphoribosylamine + ATP + L-glycine -> 5-phospho-ribosyl-glycineamide + ADP + H+ + phosphate  (cytoplasm)
   Genes: ADE57

40. glycinamide ribotide transformylase
   10-formyl-THF + 5-phospho-ribosyl-glycineamide -> 5'-phosphoribosyl-N-formylglycineamide + H+ + THF  (cytoplasm)
   Genes: ADE8

41. 5'-phosphoribosylformyl glycinamidine synthetase
   5'-phosphoribosyl-N-formylglycineamide + ATP + H2O + L-glutamine -> 5'-phosphoribosyl-N-formylglycineamidine + ADP + H+ + L-glutamate + phosphate  (cytoplasm)
   Genes: ADE6

42. phopshoribosylaminoimidazole synthetase
   5'-phosphoribosyl-N-formylglycineamidine + ATP -> 5'-phosphoribosyl-5-aminoimidazole + ADP + H+ + phosphate  (cytoplasm)
   Genes: ADE57
   Note: MetaNetX ID curated (PR #220) | alternative MetaNetX ID MNXR108734 (PR #220) | model.S(601,678) curated (PR #222)

43. phosphoribosylaminoimidazole-carboxylase
   5'-phosphoribosyl-5-aminoimidazole + CO2 -> H+ + phosphoribosyl-carboxy-aminoimidazole  (cytoplasm)
   Genes: ADE2
   Note: alternative MetaNetX ID MNXR136160 (PR #220) | KEGG ID curated (PR #220) | alternative KEGG ID "R07404, R7405" (PR #220) | model.S(288,700) curated (PR #222) | model.S(324,700) curated (PR #222) | model.S(610,700) curated (PR #222) | model.S(1035,700) curated (PR #222)

44. phosphoribosyl amino imidazolesuccinocarbozamide synthetase
   ATP + L-aspartate + phosphoribosyl-carboxy-aminoimidazole -> 5'-phosphoribosyl-4-(N-succinocarboxamide)-5-aminoimidazole + ADP + 2 H+ + phosphate  (cytoplasm)
   Genes: ADE1
   Note: model.S(601,697) curated (PR #222)

45. adenylosuccinate lyase (AICAR)
   5'-phosphoribosyl-4-(N-succinocarboxamide)-5-aminoimidazole -> AICAR + fumarate  (cytoplasm)
   Genes: ADE13

46. phosphoribosylaminoimidazolecarboxamide formyltransferase
   10-formyl-THF + AICAR <-> phosphoribosyl-formamido-carboxamide + THF  (cytoplasm)
   Genes: ADE16 or ADE17

47. guanosine phosphorylase
   guanosine + phosphate <-> alpha-D-ribose 1-phosphate(2-) + guanine  (cytoplasm)
   Genes: PNP1

48. ribonucleoside-triphosphate reductase (ATP)
   ATP + H+ + TRX1 -> dATP + H2O + TRX1 disulphide  (cytoplasm)
   Genes: TRX2
   Note: alternative MetaNetX ID MNXR137376 (PR #220) | model.S(601,741) curated (PR #222)

49. ribonucleoside-triphosphate reductase (GTP)
   GTP + H+ + TRX1 -> dGTP + H2O + TRX1 disulphide  (cytoplasm)
   Genes: TRX2
   Note: alternative MetaNetX ID MNXR137377 (PR #220) | model.S(601,743) curated (PR #222)

50. nucleoside-triphosphatase (dGTP)
   dGTP + H2O -> dGDP + H+ + phosphate  (cytoplasm)

51. deoxyguanylate kinase (dGMP:ATP)
   ATP + dGMP <-> ADP + dGDP  (cytoplasm)
   Genes: GUK1

52. nucleoside diphosphate kinase
   ATP + dGDP -> ADP + dGTP  (cytoplasm)
   Genes: YNK1

53. 2'-Deoxyguanosine 5'-triphosphate diphosphohydrolase
   dGTP + H2O -> dGMP + diphosphate + H+  (cytoplasm)
   Genes: HAM1
   Note: added after new annotation (PR #142)

54. nucleoside-diphosphatase (dGDP)
   dGDP + H2O -> dGMP + H+ + phosphate  (cytoplasm)

55. ribonucleotide reductase
   ADP + H+ + TRX1 -> dADP + H2O + TRX1 disulphide  (cytoplasm)
   Genes: RNR1 or RNR4 or RNR3 or RNR2
   Note: alternative MetaNetX ID MNXR137337 (PR #220) | model.S(601,745) curated (PR #222)

56. ribonucleotide reductase
   ADP + H+ + TRX1 -> dADP + H2O + TRX1 disulphide  (cytoplasm)
   Genes: RNR1 or RNR4 or RNR3 or RNR2
   Note: alternative MetaNetX ID MNXR137337 (PR #220) | model.S(607,746) curated (PR #222)

57. ribonucleotide reductase
   GDP + H+ + TRX1 -> dGDP + H2O + TRX1 disulphide  (cytoplasm)
   Genes: RNR1 or RNR4 or RNR3 or RNR2
   Note: alternative MetaNetX ID MNXR137338 (PR #220) | model.S(601,749) curated (PR #222)

58. ribonucleotide reductase
   GDP + H+ + TRX1 -> dGDP + H2O + TRX1 disulphide  (cytoplasm)
   Genes: RNR1 or RNR4 or RNR3 or RNR2
   Note: alternative MetaNetX ID MNXR137338 (PR #220) | model.S(607,750) curated (PR #222)

59. xanthine phosphoribosyltransferase
   9H-xanthine + PRPP -> diphosphate + xanthosine-5-phosphate  (cytoplasm)
   Genes: XPT1

60. 5'-nucleotidase (AMP)
   AMP + H2O -> adenosine + phosphate  (cytoplasm)

61. adenosine deaminase
   adenosine + H+ + H2O -> ammonium + inosine  (cytoplasm)
   Genes: AAH1

62. adenosine kinase
   adenosine + ATP -> ADP + AMP + H+  (cytoplasm)
   Genes: ADO1

63. ATP deamination
   ATP + H+ + H2O -> ammonium + ITP  (cytoplasm)

64. ADP deamination
   ADP + H+ + H2O -> ammonium + IDP  (cytoplasm)

65. nucleoside diphosphate kinase
   ATP + IDP -> ADP + ITP  (cytoplasm)
   Genes: YNK1

66. ADP-ribose pyrophosphatase (EC 3.6.1.13) (ADP-ribose diphosphatase) (ADP-ribose phosphohydrolase) (Adenosine diphosphoribose pyrophosphatase) (ADPR-PPase)
   H2O + ADP-ribose <-> AMP + 2 H+ + D-ribofuranose 5-phosphate  (cytoplasm)
   Genes: YSA1
   Note: added after new annotation (PR #142)

67. nucleoside-triphosphate diphosphohydrolase
   H2O + ribonucleoside 5'-triphosphate -> diphosphate + H+ + ribonucleoside 5'-phosphate  (cytoplasm)
   Genes: HAM1
   Note: added after new annotation (PR #142)

68. dTTP diphosphohydrolase
   dTTP + H2O -> diphosphate + dTMP + H+  (cytoplasm)
   Genes: HAM1
   Note: added after new annotation (PR #142)

69. Inosine triphosphate pyrophosphatase (ITPase) (Inosine triphosphatase) (EC 3.6.1.9) (Hydroxylaminopurine sensitivity protein 1) (Non-canonical purine NTP pyrophosphatase) (Non-standard purine NTP pyrophosphatase) (Nucleoside-triphosphate diphosphatase) (Nucleoside-triphosphate pyrophosphatase) (NTPase)
   H2O + 2'-deoxyribonucleoside 5'-triphosphate <-> diphosphate + H+ + 2'-deoxyribonucleoside 5'-phosphate  (cytoplasm)
   Genes: HAM1
   Note: added after new annotation (PR #142)

70. Polyphosphate phosphohydrolase
   H2O + polyphosphate <-> H+ + 2 phosphate  (cytoplasm)
   Genes: PPX1 or PPN1
   Note: added after new annotation (PR #142)

71. alkaline phosphatase
   H2O + guanosine 2'-monophosphate -> guanosine + phosphate  (cytoplasm)

72. guanosine kinase
   ATP + guanosine -> ADP + GMP + H+  (cytoplasm)

73. Guanosine 3'-phosphate phosphohydrolase
   H2O + 3'-GMP -> guanosine + phosphate  (cytoplasm)

74. adenosine 3'-phosphate phosphohydrolase
   H2O + 3'-AMP -> adenosine + phosphate  (cytoplasm)

75. Triphosphate phosphohydrolase
   H2O + triphosphate -> diphosphate + phosphate  (cytoplasm)
   Genes: PPX1 or PPN1

76. alkaline phosphatase
   adenosine 2'-phosphate + H2O -> adenosine + phosphate  (cytoplasm)

77. guanylate cyclase
   GTP -> 3',5'-cyclic GMP + diphosphate  (cytoplasm)
   Genes: CYR1
   Note: New rxns from databases curation (PR #304)

78. 3',5'-cyclic-nucleotide phosphodiesterase
   3',5'-cyclic GMP + H2O -> GMP + H+  (cytoplasm)
   Genes: PDE2

Subsystem: Purine metabolism